Pathway: Ubiquinone and other terpenoid-quinone biosynthesis - Brevibacterium sp. BDJS002
KEGG pathway breb00130
Organism: Brevibacterium sp. BDJS002 (Prokaryotes > Bacteria > Actinomycetota > Brevibacterium)
Derived from the reference map by orthology, which does not show that the pathway is active here.
Only part of this genome's gene assignments is listed here.
Class: Metabolism > Metabolism of cofactors and vitamins

[Reactions]
* Isochorismate => 2-Succinyl-5-enolpyruvyl-6-hydroxy-3-cyclohexene-1-carboxylate. Isochorismate + 2-Oxoglutarate <=> 2-Succinyl-5-enolpyruvyl-6-hydroxy-3-cyclohexene-1-carboxylate + CO2 (R08165, EC 2.2.1.9). Catalysed by 2-succinyl-5-enolpyruvyl-6-hydroxy-3-cyclohexene-1-carboxylate synthase: menD (PGC08_05895).
